Transport, Outer Membrane Porin in Escherichia coli str. K-12 substr. MG1655 (part 2 of 2)
Subsystem of iJO1366 (dn8-bit/Muacc), a genome-scale metabolic model of Escherichia coli str. K-12 substr. MG1655. It holds 270 reactions and 7 genes.

- N-Acetyl-D-mannosamine [extracellular] <=> N-Acetyl-D-mannosamine [periplasm]. N-acetyl-D-mannosamine transport via diffusion (extracellular to periplasm), encoded by ((phoE or ompF) or ompN) or ompC.
- Pyridoxine [extracellular] <=> Pyridoxine [periplasm]. pyridoxine transport via diffusion (extracellular), encoded by ((ompC or ompF) or ompN) or phoE.
- 3-hydroxycinnamic acid [extracellular] <=> 3-hydroxycinnamic acid [periplasm]. 3-hydroxycinnamic acid transport via diffusion (extracellular to periplasm), encoded by ((phoE or ompF) or ompN) or ompC.
- L-Valine [extracellular] <=> L-Valine [periplasm]. L-valine transport via diffusion (extracellular to periplasm), encoded by ((phoE or ompF) or ompN) or ompC.
- Cu2+ [extracellular] <=> Cu2+ [periplasm]. copper (Cu+2) transport via diffusion (extracellular to periplasm), encoded by ((ompC or phoE) or ompF) or ompN.
- Glycerol 3-phosphate [extracellular] <=> Glycerol 3-phosphate [periplasm]. Glycerol-3-phosphate transport via diffusion (extracellular to periplasm), encoded by ((phoE or ompF) or ompN) or ompC.
- D-tartrate [extracellular] <=> D-tartrate [periplasm]. D-tartrate transport via diffusion (extracellular to periplasm), encoded by ((ompN or ompC) or phoE) or ompF.
- L-tartrate [extracellular] <=> L-tartrate [periplasm]. Tartrate transport via diffusion (extracellular to periplasm), encoded by ((phoE or ompF) or ompN) or ompC.
- Formaldehyde [extracellular] <=> Formaldehyde [periplasm]. formaldehyde transport via diffusion (extracellular to periplasm), encoded by ((phoE or ompF) or ompN) or ompC.
- Phosphotyrosine [extracellular] <=> Phosphotyrosine [periplasm]. phopho-L-tyrosine transport via diffusion (extracellular to periplasm), encoded by ((ompC or phoE) or ompF) or ompN.
- Pyridoxamine [extracellular] <=> Pyridoxamine [periplasm]. pyridoxamine transport via diffusion (extracellular), encoded by ((ompC or ompF) or ompN) or phoE.
- GDP [extracellular] <=> GDP [periplasm]. GDP transport via diffusion (extracellular to periplasm), encoded by ((ompN or ompC) or ompF) or phoE.
- L-Threonine [extracellular] <=> L-Threonine [periplasm]. L-threonine transport via diffusion (extracellular to periplasm), encoded by ((phoE or ompF) or ompN) or ompC.
- dAMP [extracellular] <=> dAMP [periplasm]. dAMP transport via diffusion (extracellular to periplasm), encoded by ((phoE or ompF) or ompN) or ompC.
- sulfoacetate [extracellular] <=> sulfoacetate [periplasm]. sulfoaceate transport via diffusion (extracellular to periplasm), encoded by ((ompN or ompC) or phoE) or ompF.
- L-Tyrosine [extracellular] <=> L-Tyrosine [periplasm]. L-tyrosine transport via diffusion (extracellular to periplasm), encoded by ((phoE or ompF) or ompN) or ompC.
- Nitric oxide [extracellular] <=> Nitric oxide [periplasm]. nitric oxide transport via diffusion (extracellular to periplasm), encoded by ((phoE or ompF) or ompN) or ompC.
- 4-Aminobutanoate [extracellular] <=> 4-Aminobutanoate [periplasm]. 4-aminobutyrate transport via diffusion (extracellular to periplasm), encoded by ((phoE or ompF) or ompN) or ompC.
- Agmatine [extracellular] <=> Agmatine [periplasm]. agmatine transport via diffusion (extracellular to periplasm), encoded by ((phoE or ompF) or ompN) or ompC.
- sn-Glycero-3-phosphocholine [extracellular] <=> sn-Glycero-3-phosphocholine [periplasm]. glycero-3-phosphocholine transport via diffusion (extracellular to periplasm), encoded by ((phoE or ompF) or ompN) or ompC.
- IMP [extracellular] <=> IMP [periplasm]. IMP transport via diffusion (extracellular to periplasm), encoded by ((phoE or ompF) or ompN) or ompC.
- Glycerol [extracellular] <=> Glycerol [periplasm]. glycerol transport via diffusion (extracellular to periplasm), encoded by ((phoE or ompF) or ompN) or ompC.
- L-Fucose [extracellular] <=> L-Fucose [periplasm]. L-fucose transport via diffusion (extracellular to periplasm), encoded by ((phoE or ompF) or ompN) or ompC.
- D-Fructose 6-phosphate [extracellular] <=> D-Fructose 6-phosphate [periplasm]. fructose 6-phosphate transport via diffusion (extracellular to periplasm), encoded by ((phoE or ompF) or ompN) or ompC.
- Cytidine [extracellular] <=> Cytidine [periplasm]. cytidine transport via diffusion (extracellular to periplasm), encoded by ((phoE or ompF) or ompN) or ompC.
- D-Allose [extracellular] <=> D-Allose [periplasm]. Allose transport via diffusion (extracellular to periplasm), encoded by ((phoE or ompF) or ompN) or ompC.
- Pyridoxal [extracellular] <=> Pyridoxal [periplasm]. pyridoxal transport via diffusion (extracellular), encoded by ((ompC or ompF) or ompN) or phoE.
- L-alanine-D-glutamate-meso-2,6-diaminoheptanedioate-D-alanine [extracellular] <=> L-alanine-D-glutamate-meso-2,6-diaminoheptanedioate-D-alanine [periplasm]. LalaDgluMdapDala (pentapeptide) transport via diffusion (extracellular to periplasm), encoded by ((phoE or ompF) or ompN) or ompC.
- Nicotinate [extracellular] <=> Nicotinate [periplasm]. Nicotinic acid transport via diffusion (extracellular to periplasm), encoded by ((phoE or ompF) or ompN) or ompC.
- Nitrite [extracellular] <=> Nitrite [periplasm]. nitrite transport via diffusion (extracellular to periplasm), encoded by ((phoE or ompF) or ompN) or ompC.
- D-Xylose [extracellular] <=> D-Xylose [periplasm]. D-xylose transport via diffusion (extracellular to periplasm), encoded by ((phoE or ompF) or ompN) or ompC.
- L-Alanine [extracellular] <=> L-Alanine [periplasm]. L-alanine transport via diffusion (extracellular to periplasm), encoded by ((phoE or ompF) or ompN) or ompC.
- (S)-Propane-1,2-diol [extracellular] <=> (S)-Propane-1,2-diol [periplasm]. (S)-Propane-1,2-diol transport via diffusion (extracellular to periplasm), encoded by ((phoE or ompF) or ompN) or ompC.
- UDPglucose [extracellular] <=> UDPglucose [periplasm]. UDPglucose transport via diffusion (extracellular to periplasm), encoded by ((phoE or ompF) or ompN) or ompC.
- L-Ascorbate [extracellular] <=> L-Ascorbate [periplasm]. L-ascorbate transport via diffusion (extracellular to periplasm), encoded by ((phoE or ompF) or ompN) or ompC.
- L-Cysteine [extracellular] <=> L-Cysteine [periplasm]. L-cysteine transport via diffusion (extracellular to periplasm), encoded by ((phoE or ompF) or ompN) or ompC.
- psicoselysine [extracellular] <=> psicoselysine [periplasm]. psicoselysine transporter via diffusion (extracellular), encoded by ((ompC or ompN) or phoE) or ompF.
- sulfur dioxide [extracellular] <=> sulfur dioxide [periplasm]. SO2 transport via diffusion (extracellular to periplasm), encoded by ((phoE or ompF) or ompN) or ompC.
- D-Fructuronate [extracellular] <=> D-Fructuronate [periplasm]. D-fructuronate transport via diffusion (extracellular), encoded by ((phoE or ompF) or ompN) or ompC.
- Thymine [extracellular] <=> Thymine [periplasm]. thymine transport via diffusion (extracellular to periplasm), encoded by ((ompF or ompN) or ompC) or phoE.
- Fe2+ [extracellular] <=> Fe2+ [periplasm]. iron (II) transport via diffusion (extracellular to periplasm), encoded by ((phoE or ompF) or ompN) or ompC.
- Isethionic acid [extracellular] <=> Isethionic acid [periplasm]. isethionate transport via diffusion (extracellular to periplasm), encoded by ((phoE or ompF) or ompN) or ompC.
- Cys-Gly [extracellular] <=> Cys-Gly [periplasm]. L-Cysteinylglycine transport via diffusion (extracellular to periplasm), encoded by ((phoE or ompF) or ompN) or ompC.
- L-Galactonate [extracellular] <=> L-Galactonate [periplasm]. L-galactonate transport via diffusion (extracellular to periplasm), encoded by ((ompC or ompN) or ompF) or phoE.
- Cadmium [extracellular] <=> Cadmium [periplasm]. cadmium (Cd+2) transport via diffusion (extracellular to periplasm), encoded by ((phoE or ompF) or ompN) or ompC.
- Arbutin [extracellular] => Arbutin [periplasm]. arbutin transport via diffusion (extracellular to periplasm), encoded by ((ompC or ompN) or phoE) or ompF.
- Lactose [extracellular] <=> Lactose [periplasm]. Lactose transport via diffusion (extracellular to periplasm), encoded by ((phoE or ompF) or ompN) or ompC.
- beta D-Galactose [extracellular] <=> beta D-Galactose [periplasm]. beta D-galactose transport via diffusion (extracellular to periplasm), encoded by ((phoE or ompF) or ompN) or ompC.
- D-Glucose [extracellular] <=> D-Glucose [periplasm]. glucose transport via diffusion (extracellular to periplasm), encoded by ((phoE or ompF) or ompN) or ompC.
- Thymidine [extracellular] <=> Thymidine [periplasm]. thymidine transport via diffusion (extracellular to periplasm), encoded by ((phoE or ompF) or ompN) or ompC.
- Sodium [extracellular] <=> Sodium [periplasm]. sodium transport via diffusion (extracellular to periplasm), encoded by ((phoE or ompF) or ompN) or ompC.
- Choline [extracellular] <=> Choline [periplasm]. choline transport via diffusion (extracellular to periplasm), encoded by ((phoE or ompF) or ompN) or ompC.
- 2,3-diaminopropionate [extracellular] <=> 2,3-diaminopropionate [periplasm]. 2,3-diaminopropionate transport via diffusion, encoded by ((phoE or ompF) or ompN) or ompC.
- Glycerophosphoglycerol [extracellular] <=> Glycerophosphoglycerol [periplasm]. glycerophoglycerol transport via diffusion (extracellular to periplasm), encoded by ((phoE or ompF) or ompN) or ompC.
- D-Glucarate [extracellular] <=> D-Glucarate [periplasm]. D-glucarate transport via diffusion (extracellular to periplasm), encoded by ((phoE or ompF) or ompN) or ompC.
- L-Glutamate [extracellular] <=> L-Glutamate [periplasm]. L-glutamate transport via diffusion (extracellular to periplasm), encoded by ((phoE or ompF) or ompN) or ompC.
- nickel [extracellular] <=> nickel [periplasm]. nickel transport via diffusion (extracellular to periplasm), encoded by ((phoE or ompF) or ompN) or ompC.
- L-Proline [extracellular] <=> L-Proline [periplasm]. L-proline transport via diffusion (extracellular to periplasm), encoded by ((ompN or ompC) or phoE) or ompF.
- Methanol [extracellular] <=> Methanol [periplasm]. Methanol transport via diffusion (extracellular to periplasm), encoded by ((ompN or ompF) or ompC) or phoE.
- L-Asparagine [extracellular] <=> L-Asparagine [periplasm]. L-asparagine transport via diffusion (extracellular to periplasm), encoded by ((phoE or ompF) or ompN) or ompC.
- Ammonium [extracellular] <=> Ammonium [periplasm]. ammonia transport via diffusion (extracellular to periplasm), encoded by ((phoE or ompF) or ompN) or ompC.
- Biotin [extracellular] <=> Biotin [periplasm]. Biotin transport via diffusion (extracellular to periplasm), encoded by ((ompC or ompN) or phoE) or ompF.
- L-Prolinylglycine [extracellular] <=> L-Prolinylglycine [periplasm]. L-Prolinylglycine transport via diffusion (extracellular to periplasm), encoded by ((phoE or ompF) or ompN) or ompC.
- L-Homoserine [extracellular] <=> L-Homoserine [periplasm]. L-homoserine transport via diffusion (extracellular to periplasm), encoded by ((phoE or ompF) or ompN) or ompC.
- Allantoin [extracellular] <=> Allantoin [periplasm]. allantoin transport via diffusion (extracellular to periplasm), encoded by ((phoE or ompF) or ompN) or ompC.
- Urea [extracellular] <=> Urea [periplasm]. Urea transport via diffusion (extracellular to periplasm), encoded by ((phoE or ompF) or ompN) or ompC.
- L-Phenylalanine [extracellular] <=> L-Phenylalanine [periplasm]. L-phenylalanine transport via diffusion (extracellular to periplasm), encoded by ((phoE or ompF) or ompN) or ompC.
- N-Acetyl-D-glucosamine [extracellular] <=> N-Acetyl-D-glucosamine [periplasm]. N-Acetyl-D-glucosamine transport via diffusion (extracellular to periplasm), encoded by ((phoE or ompF) or ompN) or ompC.
- Dimethyl sulfide [extracellular] <=> Dimethyl sulfide [periplasm]. Dimethyl sulfide transport via diffusion (extracellular to periplasm), encoded by ((phoE or ompF) or ompN) or ompC.
- Mn2+ [extracellular] <=> Mn2+ [periplasm]. Manganese (Mn+2) transport via diffusion (extracellular to periplasm), encoded by ((phoE or ompF) or ompN) or ompC.
- 2-Oxoglutarate [extracellular] <=> 2-Oxoglutarate [periplasm]. alpha-ketoglutarate transport via diffusion (extracellular to periplasm), encoded by ((phoE or ompF) or ompN) or ompC.
- Cytosine [extracellular] <=> Cytosine [periplasm]. cytosine transport via diffusion (extracellular to periplasm), encoded by ((phoE or ompF) or ompN) or ompC.
- Lipoate [extracellular] <=> Lipoate [periplasm]. lipoate transport via diffusion (extracellular to periplasm), encoded by ((ompN or ompC) or ompF) or phoE.
- L-alanine-D-glutamate [extracellular] <=> L-alanine-D-glutamate [periplasm]. L-alanyl-D-glutamate transport via diffusion (extracellular to periplasm), encoded by ((ompC or ompN) or phoE) or ompF.
- (R)-Glycerate [extracellular] <=> (R)-Glycerate [periplasm]. D-glycerate transport via diffusion (extracellular to periplasm), encoded by ((phoE or ompF) or ompN) or ompC.
- H2O [extracellular] <=> H2O [periplasm]. H2O transport via diffusion (extracellular to periplasm), encoded by ((((((spontaneous or ompA) or ompL) or ompC) or phoE) or ompG) or ompN) or ompF.
- L-Lysine [extracellular] <=> L-Lysine [periplasm]. L-lysine transport via diffusion (extracellular to periplasm), encoded by ((phoE or ompF) or ompN) or ompC.
- Orotate [extracellular] <=> Orotate [periplasm]. Orotate transport via diffusion (extracellular to periplasm), encoded by ((ompC or ompN) or ompF) or phoE.
- Formate [extracellular] <=> Formate [periplasm]. formate transport via diffusion (extracellular to periplasm), encoded by ((phoE or ompF) or ompN) or ompC.
- N,N'-diacetylchitobiose [extracellular] <=> N,N'-diacetylchitobiose [periplasm]. chitobiose transport via diffusion (extracellular to periplasm), encoded by ((ompC or ompF) or ompN) or phoE.
- Phosphate [extracellular] <=> Phosphate [periplasm]. phosphate transport via diffusion (extracellular to periplasm), encoded by ((phoE or ompF) or ompN) or ompC.
- Dopamine [extracellular] <=> Dopamine [periplasm]. dopamine transport via diffusion (extracellular to periplasm), encoded by ((phoE or ompF) or ompN) or ompC.
- Hydrogen peroxide [extracellular] <=> Hydrogen peroxide [periplasm]. hydrogen peroxide transport via diffusion (external), encoded by ((phoE or ompF) or ompN) or ompC.
- Acetate [extracellular] <=> Acetate [periplasm]. Acetate transport via diffusion (extracellular to periplasm), encoded by ((phoE or ompF) or ompN) or ompC.
- 3,4-Dihydroxyphenylacetaldehyde [extracellular] <=> 3,4-Dihydroxyphenylacetaldehyde [periplasm]. dihydroxyphenylacetaldehyde transport via diffusion (extracellular to periplasm), encoded by ((phoE or ompF) or ompN) or ompC.
- Ethanol [extracellular] <=> Ethanol [periplasm]. ethanol transport via diffusion (extracellular to periplasm), encoded by ((phoE or ompF) or ompN) or ompC.
- magnesium [extracellular] <=> magnesium [periplasm]. magnesium (Mg+2) transport via diffusion (extracellular to periplasm), encoded by ((phoE or ompF) or ompN) or ompC.
- Calcium [extracellular] <=> Calcium [periplasm]. calcium (Ca+2) transport via diffusion (extracellular to periplasm) (EC 3.6.3.8), encoded by ((phoE or ompF) or ompN) or ompC.
- D-Glucosamine [extracellular] <=> D-Glucosamine [periplasm]. D-glucosamine transport via diffusion (extracellular to periplasm), encoded by ((phoE or ompF) or ompN) or ompC.
- L-Serine [extracellular] <=> L-Serine [periplasm]. L-serine transport via diffusion (extracellular to periplasm), encoded by ((phoE or ompF) or ompN) or ompC.
- D-Malate [extracellular] <=> D-Malate [periplasm]. D-Malate transport via diffusion (extracellular to periplasm), encoded by ((ompC or ompN) or phoE) or ompF.
- Hydrogen cyanide [extracellular] <=> Hydrogen cyanide [periplasm]. Cyanide transport via diffusion (extracellular to periplasm), encoded by ((phoE or ompF) or ompN) or ompC.
- dTMP [extracellular] <=> dTMP [periplasm]. dTMP transport via diffusion (extracellular to periplasm), encoded by ((phoE or ompF) or ompN) or ompC.
- alpha-D-Ribose 5-phosphate [extracellular] <=> alpha-D-Ribose 5-phosphate [periplasm]. Ribose 5-phosphate transport via diffusion (extracellular to periplasm), encoded by ((phoE or ompF) or ompN) or ompC.
- D-Galactonate [extracellular] <=> D-Galactonate [periplasm]. D-galactonate transport via diffusion (extracellular to periplasm), encoded by ((phoE or ompF) or ompN) or ompC.
- D-Glucose 1-phosphate [extracellular] <=> D-Glucose 1-phosphate [periplasm]. D-glucose 1-phosphate transport via diffusion, encoded by ((phoE or ompF) or ompN) or ompC.
- dCMP [extracellular] <=> dCMP [periplasm]. dCMP transport via diffusion (extracellular to periplasm), encoded by ((phoE or ompF) or ompN) or ompC.
- L-Threonine O-3-phosphate [extracellular] <=> L-Threonine O-3-phosphate [periplasm]. phospho-L-threonine transport via diffusion (extracellular to periplasm), encoded by ((phoE or ompF) or ompN) or ompC.
- Dimethyl sulfoxide [extracellular] <=> Dimethyl sulfoxide [periplasm]. Dimethyl sulfoxide transport via diffusion (extracellular to periplasm), encoded by ((phoE or ompF) or ompN) or ompC.
- UDP-D-glucuronate [extracellular] <=> UDP-D-glucuronate [periplasm]. UDP-D-glucuronate transport via diffusion (extracellular to periplasm), encoded by ((phoE or ompF) or ompN) or ompC.
- Nitrate [extracellular] <=> Nitrate [periplasm]. nitrate transport via diffusion (extracellular to periplasm), encoded by ((ompN or phoE) or ompF) or ompC.
- Fe3+ [extracellular] <=> Fe3+ [periplasm]. iron (III) transport via diffusion (extracellular to periplasm), encoded by ((phoE or ompF) or ompN) or ompC.
- (R)-Propane-1,2-diol [extracellular] <=> (R)-Propane-1,2-diol [periplasm]. (R)-Propane-1,2-diol transport via diffusion (extracellular to periplasm), encoded by ((phoE or ompF) or ompN) or ompC.
- 3-(3-hydroxy-phenyl)propionate [extracellular] <=> 3-(3-hydroxy-phenyl)propionate [periplasm]. 3-(3-hydroxyphenyl)propionate transport via diffusion (extracellular to periplasm), encoded by ((ompF or ompN) or ompC) or phoE.
- 2-Dehydro-3-deoxy-D-gluconate [extracellular] <=> 2-Dehydro-3-deoxy-D-gluconate [periplasm]. 2-dehydro-3-deoxy-D-gluconate transport via diffusion (extracellular to periplasm), encoded by ((ompF or ompN) or ompC) or phoE.
- Hydrogen sulfide [extracellular] <=> Hydrogen sulfide [periplasm]. h2s transport via diffusion (extracellular to periplasm), encoded by ((phoE or ompF) or ompN) or ompC.
- Trehalose [extracellular] <=> Trehalose [periplasm]. trehalose transport via diffusion (extracellular to periplasm), encoded by ((phoE or ompF) or ompN) or ompC.
- D-Sorbitol [extracellular] <=> D-Sorbitol [periplasm]. D-sorbitol transport via diffusion (extracellular to periplasm), encoded by ((phoE or ompF) or ompN) or ompC.
- Sulfite [extracellular] <=> Sulfite [periplasm]. sulfite transport via diffusion (extracellular to periplasm), encoded by ((phoE or ompF) or ompN) or ompC.
- L-Tryptophan [extracellular] <=> L-Tryptophan [periplasm]. L-tryptophan transport via diffusion (extracellular to periplasm), encoded by ((phoE or ompF) or ompN) or ompC.
- Hexanoate (n-C6:0) [extracellular] <=> Hexanoate (n-C6:0) [periplasm]. Hexanoate transport via diffusion (extracellular to periplasm), encoded by ((ompC or phoE) or ompF) or ompN.
- L-Histidine [extracellular] <=> L-Histidine [periplasm]. L-histidine transport via diffusion (extracellular to periplasm), encoded by ((phoE or ompF) or ompN) or ompC.
- Hg2+ [extracellular] <=> Hg2+ [periplasm]. mercury (Hg+2) transport via diffusion (extracellular to periplasm), encoded by ((phoE or ompF) or ompN) or ompC.
- minocycline [extracellular] <=> minocycline [periplasm]. Minocycline transport via diffusion (extracellular to periplasm), encoded by ((ompN or ompC) or ompF) or phoE.
- 2(alpha-D-Mannosyl)-D-glycerate [extracellular] <=> 2(alpha-D-Mannosyl)-D-glycerate [periplasm]. 2-O-alpha-mannosyl-D-glycerate transport via diffusion (extracellular to periplasm), encoded by ((phoE or ompF) or ompN) or ompC.
- Phenylacetaldehyde [extracellular] <=> Phenylacetaldehyde [periplasm]. phenethylacetaldehyde transport via diffusion (extracellular to periplasm), encoded by ((phoE or ompF) or ompN) or ompC.
- Glycerophosphoserine [extracellular] <=> Glycerophosphoserine [periplasm]. glycerophosphserine transport via diffusion (extracellular to periplasm), encoded by ((phoE or ompF) or ompN) or ompC.
- 5-Dehydro-D-gluconate [extracellular] <=> 5-Dehydro-D-gluconate [periplasm]. 5-Dehydro-D-gluconate transport via diffusion (extracellular to periplasm), encoded by ((phoE or ompF) or ompC) or ompN.
- Thiocyanate [extracellular] <=> Thiocyanate [periplasm]. Thiocyanate transport via diffusion (extracellular to periplasm), encoded by ((phoE or ompF) or ompN) or ompC.
- 3'-cmp [extracellular] <=> 3'-cmp [periplasm]. 3CMP transport via diffusion (extracellular to periplasm), encoded by ((phoE or ompF) or ompN) or ompC.
- Citrate [extracellular] <=> Citrate [periplasm]. citrate transport via diffusion (extracellular to periplasm), encoded by ((phoE or ompF) or ompN) or ompC.
- Putrescine [extracellular] <=> Putrescine [periplasm]. putrescine transport via diffusion (extracellular to periplasm), encoded by ((phoE or ompF) or ompN) or ompC.
- D-Lactate [extracellular] <=> D-Lactate [periplasm]. D-lactate transport via diffusion (extracellular to periplasm), encoded by ((phoE or ompF) or ompN) or ompC.
- Glycerol 2-phosphate [extracellular] <=> Glycerol 2-phosphate [periplasm]. Glycerol-2-phosphate transport via diffusion (extracellular to periplasm), encoded by ((ompC or phoE) or ompF) or ompN.
- D-Mannose [extracellular] <=> D-Mannose [periplasm]. D-mannose transport via diffusion (extracellular to periplasm), encoded by ((phoE or ompF) or ompN) or ompC.
- S-Methyl-L-methionine [extracellular] <=> S-Methyl-L-methionine [periplasm]. S-methyl-L-methionine transport via diffusion (extracellular to periplasm), encoded by ((phoE or ompF) or ompN) or ompC.
- D-Carnitine [extracellular] <=> D-Carnitine [periplasm]. D-carnitine transport via diffusion (extracellular to periplasm), encoded by ((ompN or ompC) or ompF) or phoE.
- Butyrate (n-C4:0) [extracellular] <=> Butyrate (n-C4:0) [periplasm]. Butyrate transport via diffusion (extracellular to periplasm), encoded by ((phoE or ompF) or ompN) or ompC.
- N-Acetylmuramate [extracellular] => N-Acetylmuramate [periplasm]. N-acetylmuramate transport via diffusion (extracellular to periplasm), encoded by ((phoE or ompF) or ompN) or ompC.
- dIMP [extracellular] <=> dIMP [periplasm]. dIMP transport via diffusion (extracellular to periplasm), encoded by ((phoE or ompF) or ompN) or ompC.
- Deoxyguanosine [extracellular] <=> Deoxyguanosine [periplasm]. deoxyguanosine transport via diffusion (extracellular to periplasm), encoded by ((phoE or ompF) or ompN) or ompC.
- Zinc [extracellular] <=> Zinc [periplasm]. zinc (Zn+2) transport via diffusion (extracellular to periplasm), encoded by ((phoE or ompF) or ompN) or ompC.
- doxorubicin [extracellular] <=> doxorubicin [periplasm]. Doxorubicin transport via diffusion (extracellular to periplasm), encoded by ((ompN or ompC) or ompF) or phoE.
- Cu+ [extracellular] <=> Cu+ [periplasm]. copper (Cu+1) transport via diffusion (extracellular to periplasm), encoded by ((phoE or ompF) or ompN) or ompC.
- L-Arabinose [extracellular] <=> L-Arabinose [periplasm]. L-arabinose transport via diffusion (extracellular to periplasm), encoded by ((phoE or ompF) or ompN) or ompC.